miBC2022_Pumilibacter_muris_CLA_AA_M08-draft (thh32/MiMiC2): cyanide degradation
Organism: an organism or community that the file does not name
3 reactions and 1 gene.

reaction | equation | compartment | EC | gene rule | PMID
rxn02041_c0: Cysteine hydrogen-sulfide-lyase (adding HCN) | HCN + Cysteine <-> H+ + H2S + L-3-Cyanoalanine | cytosol | 4.4.1.9 | NODE_1_length_542186_cov_348.989008_125890_126816 | -
rxn02516_c0: L-cysteine hydrogen-sulfide-lyase (adding HCN) | L-Cysteine + HCN -> H+ + H2S + L-3-Cyanoalanine | cytosol | 4.4.1.9 | NODE_1_length_542186_cov_348.989008_125890_126816 | -
rxn15370_c0: Cysteine hydrogen-sulfide-lyase (adding HCN) | HCN + D-Cysteine -> H+ + H2S + L-3-Cyanoalanine | cytosol | 4.4.1.9 | NODE_1_length_542186_cov_348.989008_125890_126816 | -